A KEGG organism pathway
Organism: Streptococcus lactarius (Prokaryotes > Bacteria > Bacilli > Streptococcus) (part 2 of 2)
Genes are placed on KEGG's reference pathway by orthology. The organism may not use every step.

## Further reactions
- 3-Phospho-D-glycerate <=> 3-Phospho-D-glyceroyl phosphate. ATP + 3-Phospho-D-glycerate <=> ADP + 3-Phospho-D-glyceroyl phosphate (R01512, EC 2.7.2.3). Catalysed by phosphoglycerate kinase: J4854_09320.
- L-Serine <=> Pyruvate. L-Serine <=> Pyruvate + Ammonia (R00220, EC 4.3.1.17, 4.3.1.19). Catalysed by L-serine dehydratase: sdaAB (J4854_10200), sdaAA (J4854_10205); threonine dehydratase: ilvA (J4854_02155).
- L-Serine <=> O-Phospho-L-serine. O-Phospho-L-serine + H2O <=> L-Serine + Orthophosphate (R00582, EC 3.1.3.3). Catalysed by phosphoserine phosphatase: serB (J4854_07350).
- L-Cystathionine <=> L-Homocysteine. L-Cystathionine + H2O <=> L-Homocysteine + Ammonia + Pyruvate (R01286, EC 4.4.1.13). Catalysed by cysteine-S-conjugate beta-lyase: J4854_08005.
- 2-(2'-Methylthio)ethylmalic acid <=> 3-(2'-Methylthio)ethylmalic acid (R08620, EC 4.2.1.170). Catalysed by 3-isopropylmalate/(R)-2-methylmalate dehydratase large subunit: leuC.
- 2-Oxo-5-methylthiopentanoic acid <=> Homomethionine. 2-Oxo-5-methylthiopentanoic acid + L-Amino acid <=> Homomethionine + 2-Oxo acid (R08622, EC 2.6.1.-). Catalysed by branched-chain amino acid aminotransferase: J4854_05510.
- L-Homocysteine <=> L-Methionine. 5-Methyltetrahydropteroyltri-L-glutamate + L-Homocysteine <=> Tetrahydropteroyltri-L-glutamate + L-Methionine (R04405, EC 2.1.1.14). Catalysed by 5-methyltetrahydropteroyltriglutamate--homocysteine methyltransferase: metE (J4854_08760).
- D-Glycerate <=> 2-Phospho-D-glycerate. D-Glycerate + ATP <=> 2-Phospho-D-glycerate + ADP (R08572, EC 2.7.1.165). Catalysed by glycerate 2-kinase: J4854_07345.
- 2-Phospho-D-glycerate <=> Phosphoenolpyruvate. 2-Phospho-D-glycerate <=> Phosphoenolpyruvate + H2O (R00658, EC 4.2.1.11). Catalysed by enolase 1/2/3: eno (J4854_07335).
- 2-Phospho-D-glycerate <=> 3-Phospho-D-glycerate (R01518, EC 5.4.2.11). Catalysed by 2,3-bisphosphoglycerate-dependent phosphoglycerate mutase: J4854_03215.
- Ammonia <=> Carbamoyl phosphate. ATP + Ammonia + HCO3- <=> ADP + Carbamoyl phosphate + H2O (R00150, EC 2.7.2.2). Catalysed by carbamate kinase: arcC (J4854_03715).
- Ammonia <=> L-Glutamine. L-Glutamine + H2O <=> L-Glutamate + Ammonia (R00256, EC 6.3.5.5). Catalysed by carbamoyl-phosphate synthase large subunit: carB, J4854_06220; carbamoyl-phosphate synthase small subunit: carA, J4854_06225.
- L-Proline <=> (S)-1-Pyrroline-5-carboxylate. L-Proline + NAD+ <=> (S)-1-Pyrroline-5-carboxylate + NADH + H+ (R01248, EC 1.5.1.2). Catalysed by pyrroline-5-carboxylate reductase: proC (J4854_06590).
- L-Proline <=> (S)-1-Pyrroline-5-carboxylate. L-Proline + NADP+ <=> (S)-1-Pyrroline-5-carboxylate + NADPH + H+ (R01251, EC 1.5.1.2). Catalysed by pyrroline-5-carboxylate reductase: proC.
- Links Glycerol and Glycerone. Glycerol + NAD+ <=> Glycerone + NADH + H+ (R01034, EC 1.1.1.6). Catalysed by glycerol dehydrogenase: J4854_01395.
- Phosphatidate <=> CDP-diacylglycerol. CTP + Phosphatidate <=> Diphosphate + CDP-diacylglycerol (R01799, EC 2.7.7.41). Catalysed by phosphatidate cytidylyltransferase: J4854_01550.
- Phosphatidate <=> 1-Acyl-sn-glycerol 3-phosphate. Phosphatidate + CoA <=> 1-Acyl-sn-glycerol 3-phosphate + Acyl-CoA (R02241, EC 2.3.1.51). Catalysed by 1-acyl-sn-glycerol-3-phosphate acyltransferase: J4854_03660.
- 1,2-Diacyl-sn-glycerol <=> Phosphatidate. ATP + 1,2-Diacyl-sn-glycerol <=> ADP + Phosphatidate (R02240, EC 2.7.1.107). Catalysed by diacylglycerol kinase (ATP): J4854_04740.
- L-Glutamate 5-semialdehyde <=> L-Glutamyl 5-phosphate. L-Glutamate 5-semialdehyde + Orthophosphate + NADP+ <=> L-Glutamyl 5-phosphate + NADPH + H+ (R03313, EC 1.2.1.41). Catalysed by glutamate-5-semialdehyde dehydrogenase: J4854_06595.
- sn-Glycerol 3-phosphate <=> Glycerone phosphate. sn-Glycerol 3-phosphate + NAD+ <=> Glycerone phosphate + NADH + H+ (R00842, EC 1.1.1.94). Catalysed by glycerol-3-phosphate dehydrogenase (NAD(P)+): J4854_09600.
- sn-Glycerol 3-phosphate <=> Glycerone phosphate. sn-Glycerol 3-phosphate + NADP+ <=> Glycerone phosphate + NADPH + H+ (R00844, EC 1.1.1.94). Catalysed by glycerol-3-phosphate dehydrogenase (NAD(P)+): J4854_09600.
- sn-Glycerol 3-phosphate <=> 1-Acyl-sn-glycerol 3-phosphate. Acyl phosphate + sn-Glycerol 3-phosphate <=> 1-Acyl-sn-glycerol 3-phosphate + Orthophosphate (R12241, EC 2.3.1.275). Catalysed by acyl phosphate:glycerol-3-phosphate acyltransferase: plsY (J4854_05485).
- D-Ribulose 5-phosphate <=> D-Xylulose 5-phosphate (R01529, EC 5.1.3.1). Catalysed by ribulose-phosphate 3-epimerase: J4854_09370.
- D-Fructose 6-phosphate <=> D-Fructose 1,6-bisphosphate. ATP + D-Fructose 6-phosphate <=> ADP + D-Fructose 1,6-bisphosphate (R00756, EC 2.7.1.11). Catalysed by 6-phosphofructokinase 1: pfkA (J4854_04350).
- D-Fructose 1,6-bisphosphate <=> Glycerone phosphate + D-Glyceraldehyde 3-phosphate (R01068, EC 4.1.2.13). Catalysed by fructose-bisphosphate aldolase, class II: J4854_02035.
- D-Glyceraldehyde 3-phosphate <=> Glycerone phosphate (R01015, EC 5.3.1.1). Catalysed by triosephosphate isomerase (TIM): J4854_07445.
- D-Glyceraldehyde 3-phosphate <=> 3-Phospho-D-glyceroyl phosphate. D-Glyceraldehyde 3-phosphate + Orthophosphate + NAD+ <=> 3-Phospho-D-glyceroyl phosphate + NADH + H+ (R01061, EC 1.2.1.12). Catalysed by glyceraldehyde 3-phosphate dehydrogenase (phosphorylating): gap (J4854_07330), gap (J4854_09325).
- D-Ribose 5-phosphate <=> 5-Phospho-alpha-D-ribose 1-diphosphate. ATP + D-Ribose 5-phosphate <=> AMP + 5-Phospho-alpha-D-ribose 1-diphosphate (R01049, EC 2.7.6.1). Catalysed by ribose-phosphate pyrophosphokinase: J4854_00220, J4854_05585.
- D-Ribose 5-phosphate <=> D-Ribulose 5-phosphate (R01056, EC 5.3.1.6). Catalysed by ribose 5-phosphate isomerase A: rpiA (J4854_05345).
- Indole <=> L-Tryptophan. L-Serine + Indole <=> L-Tryptophan + H2O (R00674, EC 4.2.1.20). Catalysed by tryptophan synthase beta chain: trpB.
- L-Arginine <=> L-Citrulline. L-Arginine + H2O <=> L-Citrulline + Ammonia (R00552, EC 3.5.3.6). Catalysed by arginine deiminase: arcA (J4854_03705).
- Prephenate <=> 3-(4-Hydroxyphenyl)pyruvate. Prephenate + NAD+ <=> 3-(4-Hydroxyphenyl)pyruvate + CO2 + NADH + H+ (R01728, EC 1.3.1.12). Catalysed by prephenate dehydrogenase: J4854_04780.
- D-Glucose 1-phosphate <=> alpha-D-Glucose 6-phosphate (R00959, EC 5.4.2.2). Catalysed by phosphoglucomutase: J4854_05625, J4854_08740.
- alpha-D-Glucose 6-phosphate <=> beta-D-Glucose 6-phosphate (R02739, EC 5.3.1.9). Catalysed by glucose-6-phosphate isomerase: J4854_09655.
- beta-D-Glucose 6-phosphate <=> D-Glucono-1,5-lactone 6-phosphate. beta-D-Glucose 6-phosphate + NADP+ <=> D-Glucono-1,5-lactone 6-phosphate + NADPH + H+ (R02736, EC 1.1.1.363, 1.1.1.49). Catalysed by glucose-6-phosphate 1-dehydrogenase: J4854_07590.
- D-Glucono-1,5-lactone 6-phosphate <=> 6-Phospho-D-gluconate. D-Glucono-1,5-lactone 6-phosphate + H2O <=> 6-Phospho-D-gluconate (R02035, EC 3.1.1.31). Catalysed by 6-phosphogluconolactonase: J4854_07300.
- 6-Phospho-D-gluconate <=> D-Ribulose 5-phosphate. 6-Phospho-D-gluconate + NADP+ <=> D-Ribulose 5-phosphate + CO2 + NADPH + H+ (R01528, EC 1.1.1.44). Catalysed by 6-phosphogluconate dehydrogenase: gndA (J4854_08245).
- 6-Phospho-D-gluconate <=> D-Ribulose 5-phosphate. 6-Phospho-D-gluconate + NAD+ <=> D-Ribulose 5-phosphate + CO2 + NADH + H+ (R10221, EC 1.1.1.343). Catalysed by 6-phosphogluconate dehydrogenase: gndA.
- beta-D-Glucose 6-phosphate <=> D-Glucono-1,5-lactone 6-phosphate. beta-D-Glucose 6-phosphate + NAD+ <=> D-Glucono-1,5-lactone 6-phosphate + NADH + H+ (R10907, EC 1.1.1.363). Catalysed by glucose-6-phosphate 1-dehydrogenase: J4854_07590.
- alpha-D-Glucose 6-phosphate <=> beta-D-Fructose 6-phosphate (R02740, EC 5.3.1.9). Catalysed by glucose-6-phosphate isomerase: J4854_09655.
- alpha-D-Glucose 6-phosphate <=> D-Fructose 6-phosphate (R13199, EC 5.3.1.9). Catalysed by glucose-6-phosphate isomerase: J4854_09655.
- D-Glucose 1-phosphate <=> D-Glucose 6-phosphate (R08639, EC 5.4.2.2). Catalysed by phosphoglucomutase: J4854_05625, J4854_08740.
- D-Glucose 6-phosphate <=> D-Glucose. ATP + D-Glucose <=> ADP + D-Glucose 6-phosphate (R00299, EC 2.7.1.2). Catalysed by glucokinase: J4854_06100.
- D-Glucose 6-phosphate <=> D-Fructose 6-phosphate (R00771, EC 5.3.1.9). Catalysed by glucose-6-phosphate isomerase: J4854_09655.
- 1D-myo-Inositol 3-phosphate <=> myo-Inositol. 1D-myo-Inositol 3-phosphate + H2O <=> myo-Inositol + Orthophosphate (R01187, EC 3.1.3.25). Catalysed by myo-inositol-1(or 4)-monophosphatase: J4854_04430.
- Starch <=> D-Glucose 1-phosphate. Starch + Orthophosphate <=> Amylose + D-Glucose 1-phosphate (R02111, EC 2.4.1.1). Catalysed by glycogen phosphorylase: glgP (J4854_10025); 4-alpha-glucanotransferase: malQ (J4854_10030); pullulanase: pulA (J4854_04745), pulA (J4854_10060).
- Starch <=> Maltose + Dextrin. Starch <=> Dextrin + Maltose (R02112, EC 3.2.1.1, 3.2.1.133). Catalysed by alpha-amylase: J4854_06780; cyclomaltodextrinase / maltogenic alpha-amylase / neopullulanase: J4854_05205.
- Maltodextrin <=> Maltose. Maltodextrin + H2O <=> Maltose (R11262, EC 3.2.1.1, 3.2.1.133). Catalysed by alpha-amylase: J4854_06780; cyclomaltodextrinase / maltogenic alpha-amylase / neopullulanase: J4854_05205.
- L-Homoserine <=> O-Succinyl-L-homoserine. Succinyl-CoA + L-Homoserine <=> CoA + O-Succinyl-L-homoserine (R01777, EC 2.3.1.46). Catalysed by homoserine O-succinyltransferase/O-acetyltransferase: J4854_07045.
- O-Succinyl-L-homoserine <=> Succinate + L-Cystathionine. O-Succinyl-L-homoserine + L-Cysteine <=> L-Cystathionine + Succinate (R03260, EC 2.5.1.48). Catalysed by cystathionine gamma-synthase: J4854_08010.
- L-Threonine <=> 2-Oxobutanoate. L-Threonine <=> 2-Oxobutanoate + Ammonia (R00996, EC 4.3.1.19). Catalysed by threonine dehydratase: ilvA.
- AMP <=> ADP. ATP + AMP <=> 2 ADP (R00127, EC 2.7.4.3). Catalysed by adenylate kinase: J4854_00900.
- IMP <=> 1-(5'-Phosphoribosyl)-5-formamido-4-imidazolecarboxamide. IMP + H2O <=> 1-(5'-Phosphoribosyl)-5-formamido-4-imidazolecarboxamide (R01127, EC 3.5.4.10). Catalysed by phosphoribosylaminoimidazolecarboxamide formyltransferase / IMP cyclohydrolase: purH (J4854_00320).
- IMP <=> Xanthosine 5'-phosphate. IMP + NAD+ + H2O <=> Xanthosine 5'-phosphate + NADH + H+ (R01130, EC 1.1.1.205). Catalysed by IMP dehydrogenase: guaB (J4854_10265).
- Xanthosine 5'-phosphate <=> Xanthine. Xanthosine 5'-phosphate + Diphosphate <=> Xanthine + 5-Phospho-alpha-D-ribose 1-diphosphate (R02142, EC 2.4.2.22, 2.4.2.8). Catalysed by hypoxanthine phosphoribosyltransferase: hpt (J4854_00075); xanthine phosphoribosyltransferase: J4854_05735.
- Xanthosine <=> Xanthine. Xanthosine + Orthophosphate <=> Xanthine + alpha-D-Ribose 1-phosphate (R02297, EC 2.4.2.1). Catalysed by purine-nucleoside phosphorylase: J4854_05355; purine-nucleoside phosphorylase: deoD (J4854_05370).
- L-Asparagine <=> L-Aspartate. ATP + L-Aspartate + Ammonia <=> AMP + Diphosphate + L-Asparagine (R00483, EC 6.3.1.1). Catalysed by aspartate--ammonia ligase: J4854_02955.
- L-Asparagine <=> L-Aspartate. L-Asparagine + H2O <=> L-Aspartate + Ammonia (R00485, EC 3.5.1.1). Catalysed by L-asparaginase: J4854_08470.
- (S)-Lactate <=> Pyruvate. (S)-Lactate + NAD+ <=> Pyruvate + NADH + H+ (R00703, EC 1.1.1.27). Catalysed by L-lactate dehydrogenase: J4854_03335, J4854_05540.
- Ethanol <=> Acetaldehyde. Ethanol + NAD+ <=> Acetaldehyde + NADH + H+ (R00754, EC 1.1.1.1). Catalysed by acetaldehyde dehydrogenase / alcohol dehydrogenase: adhE (J4854_00440); alcohol dehydrogenase, propanol-preferring: adhP (J4854_02375).
- 5-Phosphoribosylamine <=> 5-Phospho-alpha-D-ribose 1-diphosphate. 5-Phosphoribosylamine + Diphosphate + L-Glutamate <=> L-Glutamine + 5-Phospho-alpha-D-ribose 1-diphosphate + H2O (R01072, EC 2.4.2.14). Catalysed by amidophosphoribosyltransferase: J4854_00300.
- L-Leucine <=> 4-Methyl-2-oxopentanoate. L-Leucine + 2-Oxoglutarate <=> 4-Methyl-2-oxopentanoate + L-Glutamate (R01090, EC 2.6.1.42). Catalysed by branched-chain amino acid aminotransferase: J4854_05510.
- alpha-D-Glucose <=> beta-D-Glucose (R01602, EC 5.1.3.3). Catalysed by aldose 1-epimerase: J4854_00410.
- beta-D-Glucose <=> beta-D-Glucose 6-phosphate. ATP + beta-D-Glucose <=> ADP + beta-D-Glucose 6-phosphate (R01600, EC 2.7.1.2). Catalysed by glucokinase: J4854_06100.
- Apo-[acyl-carrier protein] <=> Acyl-carrier protein. CoA + Apo-[acyl-carrier protein] <=> Adenosine 3',5'-bisphosphate + Acyl-carrier protein (R01625, EC 2.7.8.7). Catalysed by holo-[acyl-carrier protein] synthase: J4854_08485.
- alpha-D-Glucose <=> alpha-D-Glucose 6-phosphate. ATP + alpha-D-Glucose <=> ADP + alpha-D-Glucose 6-phosphate (R01786, EC 2.7.1.2). Catalysed by glucokinase: J4854_06100.
- N6-Acetyl-LL-2,6-diaminoheptanedioate <=> LL-2,6-Diaminoheptanedioate. N6-Acetyl-LL-2,6-diaminoheptanedioate + H2O <=> Acetate + LL-2,6-Diaminoheptanedioate (R02733, EC 3.5.1.47). Catalysed by N-acetyldiaminopimelate deacetylase: J4854_09620.
- (R,R)-Butane-2,3-diol <=> (R)-Acetoin. (R,R)-Butane-2,3-diol + NAD+ <=> (R)-Acetoin + NADH + H+ (R02946, EC 1.1.1.4). Catalysed by (R,R)-butanediol dehydrogenase / meso-butanediol dehydrogenase / diacetyl reductase: J4854_08400; meso-butanediol dehydrogenase / (S,S)-butanediol dehydrogenase / diacetyl reductase: J4854_09515.
- (S,S)-Butane-2,3-diol <=> (S)-Acetoin. (S,S)-Butane-2,3-diol + NAD+ <=> (S)-Acetoin + NADH + H+ (R03707, EC 1.1.1.76). Catalysed by meso-butanediol dehydrogenase / (S,S)-butanediol dehydrogenase / diacetyl reductase: J4854_09515.
- 5-Phosphoribosylamine <=> 5'-Phosphoribosylglycinamide. ATP + 5-Phosphoribosylamine + Glycine <=> ADP + Orthophosphate + 5'-Phosphoribosylglycinamide (R04144, EC 6.3.4.13). Catalysed by phosphoribosylamine---glycine ligase: purD (J4854_00340).
- 5'-Phosphoribosylglycinamide <=> 5'-Phosphoribosyl-N-formylglycinamide. 10-Formyltetrahydrofolate + 5'-Phosphoribosylglycinamide <=> Tetrahydrofolate + 5'-Phosphoribosyl-N-formylglycinamide (R04325, EC 2.1.2.2). Catalysed by phosphoribosylglycinamide formyltransferase 1: purN (J4854_00310).
- 5'-Phosphoribosyl-N-formylglycinamide <=> 2-(Formamido)-N1-(5'-phosphoribosyl)acetamidine. ATP + 5'-Phosphoribosyl-N-formylglycinamide + L-Glutamine + H2O <=> ADP + Orthophosphate + 2-(Formamido)-N1-(5'-phosphoribosyl)acetamidine + L-Glutamate (R04463, EC 6.3.5.3). Catalysed by phosphoribosylformylglycinamidine synthase: J4854_00295.
- 2-(Formamido)-N1-(5'-phosphoribosyl)acetamidine <=> Aminoimidazole ribotide. ATP + 2-(Formamido)-N1-(5'-phosphoribosyl)acetamidine <=> ADP + Orthophosphate + Aminoimidazole ribotide (R04208, EC 6.3.3.1). Catalysed by phosphoribosylformylglycinamidine cyclo-ligase: J4854_00305.
- Aminoimidazole ribotide <=> 5-Carboxyamino-1-(5-phospho-D-ribosyl)imidazole. ATP + Aminoimidazole ribotide + HCO3- <=> ADP + Orthophosphate + 5-Carboxyamino-1-(5-phospho-D-ribosyl)imidazole (R07404, EC 6.3.4.18). Catalysed by 5-(carboxyamino)imidazole ribonucleotide synthase: purK (J4854_00350).
- 5-Carboxyamino-1-(5-phospho-D-ribosyl)imidazole <=> 1-(5-Phospho-D-ribosyl)-5-amino-4-imidazolecarboxylate (R07405, EC 5.4.99.18). Catalysed by 5-(carboxyamino)imidazole ribonucleotide mutase: purE (J4854_00345).
- 1-(5-Phospho-D-ribosyl)-5-amino-4-imidazolecarboxylate <=> 1-(5'-Phosphoribosyl)-5-amino-4-(N-succinocarboxamide)-imidazole. ATP + 1-(5-Phospho-D-ribosyl)-5-amino-4-imidazolecarboxylate + L-Aspartate <=> ADP + Orthophosphate + 1-(5'-Phosphoribosyl)-5-amino-4-(N-succinocarboxamide)-imidazole (R04591, EC 6.3.2.6). Catalysed by phosphoribosylaminoimidazole-succinocarboxamide synthase: J4854_00290.
- 1-(5'-Phosphoribosyl)-5-amino-4-(N-succinocarboxamide)-imidazole <=> 1-(5'-Phosphoribosyl)-5-amino-4-imidazolecarboxamide. 1-(5'-Phosphoribosyl)-5-amino-4-(N-succinocarboxamide)-imidazole <=> Fumarate + 1-(5'-Phosphoribosyl)-5-amino-4-imidazolecarboxamide (R04559, EC 4.3.2.2). Catalysed by adenylosuccinate lyase: purB (J4854_00370).
- 1-(5'-Phosphoribosyl)-5-amino-4-imidazolecarboxamide <=> 1-(5'-Phosphoribosyl)-5-formamido-4-imidazolecarboxamide. 10-Formyltetrahydrofolate + 1-(5'-Phosphoribosyl)-5-amino-4-imidazolecarboxamide <=> Tetrahydrofolate + 1-(5'-Phosphoribosyl)-5-formamido-4-imidazolecarboxamide (R04560, EC 2.1.2.3). Catalysed by phosphoribosylaminoimidazolecarboxamide formyltransferase / IMP cyclohydrolase: purH.
- N6-Acetyl-LL-2,6-diaminoheptanedioate <=> N-Acetyl-L-2-amino-6-oxopimelate. N6-Acetyl-LL-2,6-diaminoheptanedioate + 2-Oxoglutarate <=> N-Acetyl-L-2-amino-6-oxopimelate + L-Glutamate (R04467, EC 2.6.1.-). Catalysed by aminotransferase: J4854_00270.
- meso-2,3-Butanediol <=> (S)-Acetoin. meso-2,3-Butanediol + NAD+ <=> (S)-Acetoin + NADH + H+ (R10504, EC 1.1.1.-). Catalysed by (R,R)-butanediol dehydrogenase / meso-butanediol dehydrogenase / diacetyl reductase: J4854_08400.
- meso-2,3-Butanediol <=> (R)-Acetoin. meso-2,3-Butanediol + NAD+ <=> (R)-Acetoin + NADH + H+ (R10505, EC 1.1.1.-). Catalysed by meso-butanediol dehydrogenase / (S,S)-butanediol dehydrogenase / diacetyl reductase: J4854_09515.
- Links Sinigrin and Sinigrin-6-phosphate. Sinigrin + Protein N(pi)-phospho-L-histidine <=> Sinigrin-6-phosphate + Protein histidine (R13791, EC 2.7.1.-). Catalysed by beta-glucoside PTS system EIICBA component: J4854_08820.
- UDP-glucose <=> D-Glucose 1-phosphate. UTP + D-Glucose 1-phosphate <=> Diphosphate + UDP-glucose (R00289, EC 2.7.7.9). Catalysed by UTP--glucose-1-phosphate uridylyltransferase: galU (J4854_09605).
- D-Fructose <=> D-Fructose 6-phosphate. ATP + D-Fructose <=> ADP + D-Fructose 6-phosphate (R00760, EC 2.7.1.4). Catalysed by fructokinase: J4854_08550.
- Sucrose <=> D-Fructose. Sucrose + H2O <=> D-Fructose + D-Glucose (R00801, EC 3.2.1.26). Catalysed by beta-fructofuranosidase: J4854_08560.
- Sinigrin-6-phosphate + H2O <=> Allyl isothiocyanate + Sulfate + D-Glucose 6-phosphate (R13792, EC 3.2.1.86). Catalysed by 6-phospho-beta-glucosidase: J4854_08795, J4854_08950.

## Other genes on the map
- plsX (J4854_00280): phosphate acyltransferase PlsX [K03621; EC 2.3.1.274]

Name of this pathway: Biosynthesis of secondary metabolites - Streptococcus lactarius
KEGG pathway slat01110

## Modules complete in this genome
- Valine/isoleucine biosynthesis, pyruvate => valine / 2-oxobutanoate => isoleucine (M00019)
- Cysteine biosynthesis, serine => cysteine (M00021)
- C10-C20 isoprenoid biosynthesis, bacteria (M00364)
- Threonine biosynthesis, aspartate => homoserine => threonine (M00018)
- Leucine biosynthesis, 2-oxoisovalerate => 2-oxoisocaproate (M00432)
- dTDP-L-Rha biosynthesis, Glc-1P => dTDP-L-Rha (M00793)
